# Biosynthesis of secondary metabolites - Bibersteinia trehalosi USDA-ARS-USMARC-188 (part 1 of 2)
KEGG pathway btre01110
Organism: Bibersteinia trehalosi USDA-ARS-USMARC-188 (Prokaryotes > Bacteria > other Gammaproteobacteria > Bibersteinia)
Genes are placed on KEGG's reference pathway by orthology. The organism may not use every step.
Class: Pathway map

Valine/isoleucine biosynthesis, pyruvate => valine / 2-oxobutanoate => isoleucine (module M00019, complete in this genome)
1) Pyruvate <=> (S)-2-Acetolactate. (S)-2-Acetolactate + CO2 <=> 2 Pyruvate (R00226, EC 2.2.1.6). Catalysed by acetolactate synthase I/II/III large subunit: F542_10020; acetolactate synthase I/III small subunit: F542_10010.
2) (S)-2-Acetolactate <=> 3-Hydroxy-3-methyl-2-oxobutanoic acid (R05071, EC 1.1.1.86). Catalysed by ketol-acid reductoisomerase: F542_910.
3) 3-Hydroxy-3-methyl-2-oxobutanoic acid <=> (R)-2,3-Dihydroxy-3-methylbutanoate. (R)-2,3-Dihydroxy-3-methylbutanoate + NADP+ <=> 3-Hydroxy-3-methyl-2-oxobutanoic acid + NADPH + H+ (R04440, EC 1.1.1.86). Catalysed by ketol-acid reductoisomerase: F542_910.
- Alternative to steps 2-3: (S)-2-Acetolactate => (R)-2,3-Dihydroxy-3-methylbutanoate. (R)-2,3-Dihydroxy-3-methylbutanoate + NADP+ <=> (S)-2-Acetolactate + NADPH + H+ (R04439, EC 1.1.1.86). Catalysed by ketol-acid reductoisomerase: F542_910.
4) (R)-2,3-Dihydroxy-3-methylbutanoate <=> 3-Methyl-2-oxobutanoic acid. (R)-2,3-Dihydroxy-3-methylbutanoate <=> 3-Methyl-2-oxobutanoic acid + H2O (R04441, EC 4.2.1.9). Catalysed by dihydroxy-acid dehydratase: F542_16720.
5) 3-Methyl-2-oxobutanoic acid <=> L-Valine. L-Valine + 2-Oxoglutarate <=> 3-Methyl-2-oxobutanoic acid + L-Glutamate (R01214, EC 2.6.1.42). Catalysed by branched-chain amino acid aminotransferase: F542_6650.
6) New starting compound: 2-Oxobutanoate <=> (S)-2-Aceto-2-hydroxybutanoate. Pyruvate + 2-Oxobutanoate <=> (S)-2-Aceto-2-hydroxybutanoate + CO2 (R08648, EC 2.2.1.6). Catalysed by acetolactate synthase I/II/III large subunit: F542_10020; acetolactate synthase I/III small subunit: F542_10010.
7) (S)-2-Aceto-2-hydroxybutanoate <=> (R)-3-Hydroxy-3-methyl-2-oxopentanoate (R05069, EC 1.1.1.86). Catalysed by ketol-acid reductoisomerase: F542_910.
8) (R)-3-Hydroxy-3-methyl-2-oxopentanoate <=> (R)-2,3-Dihydroxy-3-methylpentanoate. (R)-2,3-Dihydroxy-3-methylpentanoate + NADP+ <=> (R)-3-Hydroxy-3-methyl-2-oxopentanoate + NADPH + H+ (R05068, EC 1.1.1.86). Catalysed by ketol-acid reductoisomerase: F542_910.
9) (R)-2,3-Dihydroxy-3-methylpentanoate <=> (S)-3-Methyl-2-oxopentanoic acid. (R)-2,3-Dihydroxy-3-methylpentanoate <=> (S)-3-Methyl-2-oxopentanoic acid + H2O (R05070, EC 4.2.1.9). Catalysed by dihydroxy-acid dehydratase: F542_16720.
10) (S)-3-Methyl-2-oxopentanoic acid <=> L-Isoleucine. L-Isoleucine + 2-Oxoglutarate <=> (S)-3-Methyl-2-oxopentanoic acid + L-Glutamate (R02199, EC 2.6.1.42). Catalysed by branched-chain amino acid aminotransferase: F542_6650.

Histidine biosynthesis, PRPP => histidine (module M00026, complete in this genome)
1) 5-Phospho-alpha-D-ribose 1-diphosphate <=> 1-(5-Phospho-D-ribosyl)-ATP. 1-(5-Phospho-D-ribosyl)-ATP + Diphosphate <=> ATP + 5-Phospho-alpha-D-ribose 1-diphosphate (R01071, EC 2.4.2.17). Catalysed by ATP phosphoribosyltransferase: F542_17120.
2) 1-(5-Phospho-D-ribosyl)-ATP <=> Phosphoribosyl-AMP. 1-(5-Phospho-D-ribosyl)-ATP + H2O <=> Phosphoribosyl-AMP + Diphosphate (R04035, EC 3.6.1.31). Catalysed by phosphoribosyl-AMP cyclohydrolase / phosphoribosyl-ATP pyrophosphohydrolase: F542_16990.
3) Phosphoribosyl-AMP <=> 5-(5-Phospho-D-ribosylaminoformimino)-1-(5-phosphoribosyl)-imidazole-4-carboxamide. Phosphoribosyl-AMP + H2O <=> 5-(5-Phospho-D-ribosylaminoformimino)-1-(5-phosphoribosyl)-imidazole-4-carboxamide (R04037, EC 3.5.4.19). Catalysed by phosphoribosyl-AMP cyclohydrolase / phosphoribosyl-ATP pyrophosphohydrolase: F542_16990.
4) 5-(5-Phospho-D-ribosylaminoformimino)-1-(5-phosphoribosyl)-imidazole-4-carboxamide <=> N-(5'-Phospho-D-1'-ribulosylformimino)-5-amino-1-(5''-phospho-D-ribosyl)-4-imidazolecarboxamide (R04640, EC 5.3.1.16). Catalysed by phosphoribosylformimino-5-aminoimidazole carboxamide ribotide isomerase: F542_17010.
5) N-(5'-Phospho-D-1'-ribulosylformimino)-5-amino-1-(5''-phospho-D-ribosyl)-4-imidazolecarboxamide <=> D-erythro-1-(Imidazol-4-yl)glycerol 3-phosphate. N-(5'-Phospho-D-1'-ribulosylformimino)-5-amino-1-(5''-phospho-D-ribosyl)-4-imidazolecarboxamide + L-Glutamine <=> D-erythro-1-(Imidazol-4-yl)glycerol 3-phosphate + 1-(5'-Phosphoribosyl)-5-amino-4-imidazolecarboxamide + L-Glutamate (R04558, EC 4.3.2.10). Catalysed by imidazole glycerol-phosphate synthase subunit HisF: F542_17000; imidazole glycerol-phosphate synthase subunit HisH: F542_17040.
6) D-erythro-1-(Imidazol-4-yl)glycerol 3-phosphate <=> 3-(Imidazol-4-yl)-2-oxopropyl phosphate. D-erythro-1-(Imidazol-4-yl)glycerol 3-phosphate <=> 3-(Imidazol-4-yl)-2-oxopropyl phosphate + H2O (R03457, EC 4.2.1.19). Catalysed by imidazoleglycerol-phosphate dehydratase / histidinol-phosphatase: F542_17060.
7) 3-(Imidazol-4-yl)-2-oxopropyl phosphate <=> L-Histidinol phosphate. L-Histidinol phosphate + 2-Oxoglutarate <=> 3-(Imidazol-4-yl)-2-oxopropyl phosphate + L-Glutamate (R03243, EC 2.6.1.9). Catalysed by histidinol-phosphate aminotransferase: F542_10910, F542_17080.
8) L-Histidinol phosphate <=> L-Histidinol. L-Histidinol phosphate + H2O <=> L-Histidinol + Orthophosphate (R03013, EC 3.1.3.15). Catalysed by imidazoleglycerol-phosphate dehydratase / histidinol-phosphatase: F542_17060.
9) L-Histidinol <=> L-Histidinal. L-Histidinol + NAD+ <=> L-Histidinal + NADH + H+ (R03012, EC 1.1.1.23). Catalysed by histidinol dehydrogenase: F542_17110.
10) L-Histidinal <=> L-Histidine. L-Histidinal + H2O + NAD+ <=> L-Histidine + NADH + H+ (R01163, EC 1.1.1.23). Catalysed by histidinol dehydrogenase: F542_17110.

Heme biosynthesis, plants and bacteria, glutamate => heme (module M00121, complete in this genome)
1) L-Glutamate <=> L-Glutamyl-tRNA(Glu). tRNA(Glu) + L-Glutamate + ATP <=> L-Glutamyl-tRNA(Glu) + Diphosphate + AMP (R05578, EC 6.1.1.17). Catalysed by glutamyl-tRNA synthetase: F542_4870.
2) L-Glutamyl-tRNA(Glu) <=> (S)-4-Amino-5-oxopentanoate. L-Glutamyl-tRNA(Glu) + NADPH + H+ <=> (S)-4-Amino-5-oxopentanoate + tRNA(Glu) + NADP+ (R04109, EC 1.2.1.70). Catalysed by glutamyl-tRNA reductase: F542_7990.
3) (S)-4-Amino-5-oxopentanoate <=> 5-Aminolevulinate. 5-Aminolevulinate <=> (S)-4-Amino-5-oxopentanoate (R02272, EC 5.4.3.8). Catalysed by glutamate-1-semialdehyde 2,1-aminomutase: F542_1270.
4) 5-Aminolevulinate <=> Porphobilinogen. 2 5-Aminolevulinate <=> Porphobilinogen + 2 H2O (R00036, EC 4.2.1.24). Catalysed by porphobilinogen synthase: F542_1890.
5) Porphobilinogen <=> Hydroxymethylbilane. 4 Porphobilinogen + H2O <=> Hydroxymethylbilane + 4 Ammonia (R00084, EC 2.5.1.61). Catalysed by hydroxymethylbilane synthase: F542_13620.
6) Hydroxymethylbilane <=> Uroporphyrinogen III. Hydroxymethylbilane <=> Uroporphyrinogen III + H2O (R03165, EC 4.2.1.75). Catalysed by uroporphyrinogen-III synthase: F542_13610.
7) Uroporphyrinogen III <=> Coproporphyrinogen III. Uroporphyrinogen III <=> Coproporphyrinogen III + 4 CO2 (R03197, EC 4.1.1.37). Catalysed by uroporphyrinogen decarboxylase: F542_5710.
8) Coproporphyrinogen III <=> Protoporphyrinogen IX. Coproporphyrinogen III + 2 S-Adenosyl-L-methionine <=> Protoporphyrinogen IX + 2 CO2 + 2 L-Methionine + 2 5'-Deoxyadenosine (R06895, EC 1.3.98.3). Catalysed by oxygen-independent coproporphyrinogen III oxidase: F542_7750.
9) Protoporphyrinogen IX <=> Protoporphyrin. Protoporphyrinogen IX + 3 Quinone <=> Protoporphyrin + 3 Hydroquinone (R09489, EC 1.3.5.3). Catalysed by menaquinone-dependent protoporphyrinogen oxidase: F542_1430.
10) Protoporphyrin <=> Heme. Protoporphyrin + Fe2+ <=> Heme + 2 H+ (R00310, EC 4.98.1.1). Catalysed by protoporphyrin/coproporphyrin ferrochelatase: F542_3340.

Menaquinone biosynthesis, chorismate (+ polyprenyl-PP) => menaquinol (module M00116, complete in this genome)
1) Chorismate <=> Isochorismate (R01717, EC 5.4.4.2). Catalysed by menaquinone-specific isochorismate synthase: F542_15770.
2) Isochorismate <=> 2-Succinyl-5-enolpyruvyl-6-hydroxy-3-cyclohexene-1-carboxylate. Isochorismate + 2-Oxoglutarate <=> 2-Succinyl-5-enolpyruvyl-6-hydroxy-3-cyclohexene-1-carboxylate + CO2 (R08165, EC 2.2.1.9). Catalysed by 2-succinyl-5-enolpyruvyl-6-hydroxy-3-cyclohexene-1-carboxylate synthase: F542_1260.
3) 2-Succinyl-5-enolpyruvyl-6-hydroxy-3-cyclohexene-1-carboxylate <=> (1R,6R)-6-Hydroxy-2-succinylcyclohexa-2,4-diene-1-carboxylate. 2-Succinyl-5-enolpyruvyl-6-hydroxy-3-cyclohexene-1-carboxylate <=> (1R,6R)-6-Hydroxy-2-succinylcyclohexa-2,4-diene-1-carboxylate + Pyruvate (R08166, EC 4.2.99.20). Catalysed by 2-succinyl-6-hydroxy-2,4-cyclohexadiene-1-carboxylate synthase: F542_1250.
4) (1R,6R)-6-Hydroxy-2-succinylcyclohexa-2,4-diene-1-carboxylate <=> 2-Succinylbenzoate. 2-Succinylbenzoate + H2O <=> (1R,6R)-6-Hydroxy-2-succinylcyclohexa-2,4-diene-1-carboxylate (R04031, EC 4.2.1.113). Catalysed by o-succinylbenzoate synthase: F542_13410.
5) 2-Succinylbenzoate <=> 2-Succinylbenzoyl-CoA. ATP + 2-Succinylbenzoate + CoA <=> AMP + Diphosphate + 2-Succinylbenzoyl-CoA (R04030, EC 6.2.1.26). Catalysed by o-succinylbenzoate---CoA ligase: F542_10570.
6) 2-Succinylbenzoyl-CoA <=> 1,4-Dihydroxy-2-naphthoyl-CoA. 2-Succinylbenzoyl-CoA <=> 1,4-Dihydroxy-2-naphthoyl-CoA + H2O (R07263, EC 4.1.3.36). Catalysed by naphthoate synthase: F542_1820.
7) 1,4-Dihydroxy-2-naphthoyl-CoA <=> 1,4-Dihydroxy-2-naphthoate. 1,4-Dihydroxy-2-naphthoyl-CoA + H2O <=> 1,4-Dihydroxy-2-naphthoate + CoA (R07262, EC 3.1.2.28). Catalysed by 1,4-dihydroxy-2-naphthoyl-CoA hydrolase: F542_20010.
8) 1,4-Dihydroxy-2-naphthoate + all-trans-Polyprenyl diphosphate <=> Demethylmenaquinol. all-trans-Polyprenyl diphosphate + 1,4-Dihydroxy-2-naphthoate <=> Demethylmenaquinol + Diphosphate + CO2 (R10757, EC 2.5.1.74). Catalysed by 1,4-dihydroxy-2-naphthoate polyprenyltransferase: F542_3660.
9) Demethylmenaquinol <=> Menaquinol. Demethylmenaquinol + S-Adenosyl-L-methionine <=> Menaquinol + S-Adenosyl-L-homocysteine (R09736, EC 2.1.1.163). Catalysed by demethylmenaquinone methyltransferase / 2-methoxy-6-polyprenyl-1,4-benzoquinol methylase: F542_1440.

Ubiquinone biosynthesis, prokaryotes, chorismate (+ polyprenyl-PP) => ubiquinol (module M00117, complete in this genome)
1) Chorismate <=> 4-Hydroxybenzoate. 4-Hydroxybenzoate + Pyruvate <=> Chorismate (R01302, EC 4.1.3.40). Catalysed by chorismate lyase: F542_1120.
2) 4-Hydroxybenzoate + all-trans-Polyprenyl diphosphate <=> 4-Hydroxy-3-polyprenylbenzoate. all-trans-Polyprenyl diphosphate + 4-Hydroxybenzoate <=> 4-Hydroxy-3-polyprenylbenzoate + Diphosphate (R05000, EC 2.5.1.39). Catalysed by 4-hydroxybenzoate polyprenyltransferase: F542_10290.
3) 4-Hydroxy-3-polyprenylbenzoate <=> 2-Polyprenylphenol. 2-Polyprenylphenol + CO2 <=> 4-Hydroxy-3-polyprenylbenzoate (R04985, EC 4.1.1.98). Catalysed by 4-hydroxy-3-polyprenylbenzoate decarboxylase: F542_2820; flavin prenyltransferase: F542_8620.
4) 2-Polyprenylphenol <=> 2-Polyprenyl-6-hydroxyphenol. 2-Polyprenylphenol + NADPH + H+ + Oxygen <=> 2-Polyprenyl-6-hydroxyphenol + NADP+ + H2O (R08768, EC 1.14.13.240). Catalysed by 2-polyprenylphenol 6-hydroxylase: F542_12750.
5) 2-Polyprenyl-6-hydroxyphenol <=> 2-Polyprenyl-6-methoxyphenol. 2-Polyprenyl-6-hydroxyphenol + S-Adenosyl-L-methionine <=> 2-Polyprenyl-6-methoxyphenol + S-Adenosyl-L-homocysteine (R08769, EC 2.1.1.222). Catalysed by 2-polyprenyl-6-hydroxyphenyl methylase / 3-demethylubiquinone-9 3-methyltransferase: F542_11780.
6) 2-Polyprenyl-6-methoxyphenol <=> 2-Methoxy-6-all-trans-polyprenyl-1,4-benzoquinol. 2-Polyprenyl-6-methoxyphenol + Oxygen <=> 2-Methoxy-6-all-trans-polyprenyl-1,4-benzoquinol + H2O (R12658, EC 1.14.13.-). Catalysed by 2-octaprenyl-6-methoxyphenol hydroxylase: F542_8400.
7) 2-Methoxy-6-all-trans-polyprenyl-1,4-benzoquinol <=> 5-Methoxy-2-methyl-3-(all-trans-polyprenyl)benzene-1,4-diol. S-Adenosyl-L-methionine + 2-Methoxy-6-all-trans-polyprenyl-1,4-benzoquinol <=> S-Adenosyl-L-homocysteine + 5-Methoxy-2-methyl-3-(all-trans-polyprenyl)benzene-1,4-diol (R09737, EC 2.1.1.201). Catalysed by demethylmenaquinone methyltransferase / 2-methoxy-6-polyprenyl-1,4-benzoquinol methylase: F542_1440.
8) 5-Methoxy-2-methyl-3-(all-trans-polyprenyl)benzene-1,4-diol <=> 3-Demethylubiquinol. 5-Methoxy-2-methyl-3-(all-trans-polyprenyl)benzene-1,4-diol + Reduced acceptor + Oxygen <=> 3-Demethylubiquinol + Acceptor + H2O (R12067, EC 1.14.99.60). Catalysed by 3-demethoxyubiquinol 3-hydroxylase: F542_19870.
9) 3-Demethylubiquinol <=> Ubiquinol. S-Adenosyl-L-methionine + 3-Demethylubiquinol <=> S-Adenosyl-L-homocysteine + Ubiquinol (R12657, EC 2.1.1.64). Catalysed by 2-polyprenyl-6-hydroxyphenyl methylase / 3-demethylubiquinone-9 3-methyltransferase: F542_11780.

Shikimate pathway, phosphoenolpyruvate + erythrose-4P => chorismate (module M00022, complete in this genome)
1) Phosphoenolpyruvate + D-Erythrose 4-phosphate <=> 2-Dehydro-3-deoxy-D-arabino-heptonate 7-phosphate. Phosphoenolpyruvate + D-Erythrose 4-phosphate + H2O <=> 2-Dehydro-3-deoxy-D-arabino-heptonate 7-phosphate + Orthophosphate (R01826, EC 2.5.1.54). Catalysed by 3-deoxy-7-phosphoheptulonate synthase: F542_11090, F542_7670.
2) 2-Dehydro-3-deoxy-D-arabino-heptonate 7-phosphate <=> 3-Dehydroquinate. 2-Dehydro-3-deoxy-D-arabino-heptonate 7-phosphate <=> 3-Dehydroquinate + Orthophosphate (R03083, EC 4.2.3.4). Catalysed by 3-dehydroquinate synthase: F542_4540.
3) 3-Dehydroquinate <=> 3-Dehydroshikimate. 3-Dehydroquinate <=> 3-Dehydroshikimate + H2O (R03084, EC 4.2.1.10). Catalysed by 3-dehydroquinate dehydratase II: F542_17540.
4) 3-Dehydroshikimate <=> Shikimate. Shikimate + NADP+ <=> 3-Dehydroshikimate + NADPH + H+ (R02413, EC 1.1.1.25). Catalysed by shikimate dehydrogenase: F542_4740.
5) Shikimate <=> Shikimate 3-phosphate. ATP + Shikimate <=> ADP + Shikimate 3-phosphate (R02412, EC 2.7.1.71). Catalysed by shikimate kinase: F542_4530.
6) Shikimate 3-phosphate <=> 5-O-(1-Carboxyvinyl)-3-phosphoshikimate. Phosphoenolpyruvate + Shikimate 3-phosphate <=> Orthophosphate + 5-O-(1-Carboxyvinyl)-3-phosphoshikimate (R03460, EC 2.5.1.19). Catalysed by 3-phosphoshikimate 1-carboxyvinyltransferase: F542_10900.
7) 5-O-(1-Carboxyvinyl)-3-phosphoshikimate <=> Chorismate. 5-O-(1-Carboxyvinyl)-3-phosphoshikimate <=> Chorismate + Orthophosphate (R01714, EC 4.2.3.5). Catalysed by chorismate synthase: F542_10590.

Tryptophan biosynthesis, chorismate => tryptophan (module M00023, complete in this genome)
1) Chorismate <=> Anthranilate. Chorismate + Ammonia <=> Anthranilate + Pyruvate + H2O (R00985, EC 4.1.3.27). Catalysed by anthranilate synthase component I: F542_7040; anthranilate synthase component II: F542_7050. Alternatively: Chorismate + L-Glutamine <=> Anthranilate + Pyruvate + L-Glutamate (R00986, EC 4.1.3.27). Catalysed by anthranilate synthase component I: F542_7040; anthranilate synthase component II: F542_7050.
2) Anthranilate <=> N-(5-Phospho-D-ribosyl)anthranilate. N-(5-Phospho-D-ribosyl)anthranilate + Diphosphate <=> Anthranilate + 5-Phospho-alpha-D-ribose 1-diphosphate (R01073, EC 2.4.2.18). Catalysed by anthranilate phosphoribosyltransferase: F542_7070.
3) N-(5-Phospho-D-ribosyl)anthranilate <=> 1-(2-Carboxyphenylamino)-1-deoxy-D-ribulose 5-phosphate (R03509, EC 5.3.1.24). Catalysed by indole-3-glycerol phosphate synthase / phosphoribosylanthranilate isomerase: F542_13290.
4) 1-(2-Carboxyphenylamino)-1-deoxy-D-ribulose 5-phosphate <=> Indoleglycerol phosphate. 1-(2-Carboxyphenylamino)-1-deoxy-D-ribulose 5-phosphate <=> Indoleglycerol phosphate + CO2 + H2O (R03508, EC 4.1.1.48). Catalysed by indole-3-glycerol phosphate synthase / phosphoribosylanthranilate isomerase: F542_13290.
5) Indoleglycerol phosphate <=> L-Tryptophan. L-Serine + Indoleglycerol phosphate <=> L-Tryptophan + D-Glyceraldehyde 3-phosphate + H2O (R02722, EC 4.2.1.20). Catalysed by tryptophan synthase alpha chain: F542_12980; tryptophan synthase beta chain: F542_12990.

Threonine biosynthesis, aspartate => homoserine => threonine (module M00018, complete in this genome)
1) L-Aspartate <=> 4-Phospho-L-aspartate. ATP + L-Aspartate <=> ADP + 4-Phospho-L-aspartate (R00480, EC 2.7.2.4). Catalysed by aspartate kinase: F542_11070; bifunctional aspartokinase / homoserine dehydrogenase 1: F542_6870.
2) 4-Phospho-L-aspartate <=> L-Aspartate 4-semialdehyde. L-Aspartate 4-semialdehyde + Orthophosphate + NADP+ <=> 4-Phospho-L-aspartate + NADPH + H+ (R02291, EC 1.2.1.11). Catalysed by aspartate-semialdehyde dehydrogenase: F542_3110.
3) L-Aspartate 4-semialdehyde <=> L-Homoserine. L-Homoserine + NAD+ <=> L-Aspartate 4-semialdehyde + NADH + H+ (R01773, EC 1.1.1.3). Catalysed by bifunctional aspartokinase / homoserine dehydrogenase 1: F542_6870. Alternatively: L-Homoserine + NADP+ <=> L-Aspartate 4-semialdehyde + NADPH + H+ (R01775, EC 1.1.1.3). Catalysed by bifunctional aspartokinase / homoserine dehydrogenase 1: F542_6870.
4) L-Homoserine <=> O-Phospho-L-homoserine. ATP + L-Homoserine <=> ADP + O-Phospho-L-homoserine (R01771, EC 2.7.1.39). Catalysed by homoserine kinase: F542_6860.
5) O-Phospho-L-homoserine <=> L-Threonine. O-Phospho-L-homoserine + H2O <=> L-Threonine + Orthophosphate (R01466, EC 4.2.3.1). Catalysed by threonine synthase: F542_3950.

Leucine biosynthesis, 2-oxoisovalerate => 2-oxoisocaproate (module M00432, complete in this genome)
1) 3-Methyl-2-oxobutanoic acid + Acetyl-CoA <=> alpha-Isopropylmalate. alpha-Isopropylmalate + CoA <=> Acetyl-CoA + 3-Methyl-2-oxobutanoic acid + H2O (R01213, EC 2.3.3.13). Catalysed by 2-isopropylmalate synthase: F542_5930.
2) alpha-Isopropylmalate <=> (2R,3S)-3-Isopropylmalate. alpha-Isopropylmalate <=> 2-Isopropylmaleate + H2O (R03968, EC 4.2.1.33). Catalysed by 3-isopropylmalate/(R)-2-methylmalate dehydratase large subunit: F542_13060; 3-isopropylmalate/(R)-2-methylmalate dehydratase small subunit: F542_13070. Then: (2R,3S)-3-Isopropylmalate <=> 2-Isopropylmaleate + H2O (R04001, EC 4.2.1.33). Catalysed by 3-isopropylmalate/(R)-2-methylmalate dehydratase large subunit: F542_13060; 3-isopropylmalate/(R)-2-methylmalate dehydratase small subunit: F542_13070.
3) (2R,3S)-3-Isopropylmalate => 4-Methyl-2-oxopentanoate. (2R,3S)-3-Isopropylmalate + NAD+ <=> (2S)-2-Isopropyl-3-oxosuccinate + NADH + H+ (R04426, EC 1.1.1.85). Catalysed by 3-isopropylmalate dehydrogenase: F542_11800. Then: 4-Methyl-2-oxopentanoate + CO2 <=> (2S)-2-Isopropyl-3-oxosuccinate (R01652). Non-enzymatic.

dTDP-L-Rha biosynthesis, Glc-1P => dTDP-L-Rha (module M00793, complete in this genome)
1) D-Glucose 1-phosphate <=> dTDP-glucose. dTTP + D-Glucose 1-phosphate <=> Diphosphate + dTDP-glucose (R02328, EC 2.7.7.24). Catalysed by glucose-1-phosphate thymidylyltransferase: F542_3260.
2) dTDP-glucose <=> dTDP-4-oxo-6-deoxy-D-glucose. dTDP-glucose <=> dTDP-4-oxo-6-deoxy-D-glucose + H2O (R06513, EC 4.2.1.46). Catalysed by dTDP-glucose 4,6-dehydratase: F542_3250.
3) dTDP-4-oxo-6-deoxy-D-glucose <=> dTDP-4-dehydro-beta-L-rhamnose (R06514, EC 5.1.3.13). Catalysed by dTDP-4-dehydrorhamnose 3,5-epimerase: F542_3280.
4) dTDP-4-dehydro-beta-L-rhamnose <=> dTDP-L-rhamnose. dTDP-L-rhamnose + NADP+ <=> dTDP-4-dehydro-beta-L-rhamnose + NADPH + H+ (R02777, EC 1.1.1.133). Catalysed by dTDP-4-dehydrorhamnose reductase: F542_3270.

Cysteine biosynthesis, serine => cysteine (module M00021, complete in this genome)
1) L-Serine <=> O-Acetyl-L-serine. L-Serine + Acetyl-CoA <=> O-Acetyl-L-serine + CoA (R00586, EC 2.3.1.30). Catalysed by serine O-acetyltransferase: F542_16920.
2) O-Acetyl-L-serine + Hydrogen sulfide <=> L-Cysteine. O-Acetyl-L-serine + Hydrogen sulfide <=> L-Cysteine + Acetate (R00897, EC 2.5.1.47). Catalysed by cysteine synthase: F542_17800.

Riboflavin biosynthesis, plants and bacteria, GTP => riboflavin/FMN/FAD (module M00125, partly present)
1) GTP <=> 2,5-Diamino-6-(5-phospho-D-ribosylamino)pyrimidin-4(3H)-one. GTP + 4 H2O <=> Formate + 2,5-Diamino-6-(5-phospho-D-ribosylamino)pyrimidin-4(3H)-one + 2 Orthophosphate (R00425, EC 3.5.4.25). Catalysed by 3,4-dihydroxy 2-butanone 4-phosphate synthase / GTP cyclohydrolase II: F542_4140.
2) 2,5-Diamino-6-(5-phospho-D-ribosylamino)pyrimidin-4(3H)-one <=> 5-Amino-6-(5'-phosphoribosylamino)uracil. 2,5-Diamino-6-(5-phospho-D-ribosylamino)pyrimidin-4(3H)-one + H2O <=> 5-Amino-6-(5'-phosphoribosylamino)uracil + Ammonia (R03459, EC 3.5.4.26). Catalysed by diaminohydroxyphosphoribosylaminopyrimidine deaminase / 5-amino-6-(5-phosphoribosylamino)uracil reductase: F542_4160.
3) 5-Amino-6-(5'-phosphoribosylamino)uracil <=> 5-Amino-6-(5'-phospho-D-ribitylamino)uracil. 5-Amino-6-(5'-phospho-D-ribitylamino)uracil + NADP+ <=> 5-Amino-6-(5'-phosphoribosylamino)uracil + NADPH + H+ (R03458, EC 1.1.1.193). Catalysed by diaminohydroxyphosphoribosylaminopyrimidine deaminase / 5-amino-6-(5-phosphoribosylamino)uracil reductase: F542_4160.
4) 5-Amino-6-(5'-phospho-D-ribitylamino)uracil <=> 5-Amino-6-(1-D-ribitylamino)uracil. Reaction R07280. No gene is listed for this step.
5) New starting compound: D-Ribulose 5-phosphate <=> L-3,4-Dihydroxybutan-2-one 4-phosphate. D-Ribulose 5-phosphate <=> L-3,4-Dihydroxybutan-2-one 4-phosphate + Formate (R07281, EC 4.1.99.12). Catalysed by 3,4-dihydroxy 2-butanone 4-phosphate synthase / GTP cyclohydrolase II: F542_4140.
6) 5-Amino-6-(1-D-ribitylamino)uracil + L-3,4-Dihydroxybutan-2-one 4-phosphate <=> 6,7-Dimethyl-8-(D-ribityl)lumazine. 5-Amino-6-(1-D-ribitylamino)uracil + L-3,4-Dihydroxybutan-2-one 4-phosphate <=> 6,7-Dimethyl-8-(D-ribityl)lumazine + 2 H2O + Orthophosphate (R04457, EC 2.5.1.78). Catalysed by 6,7-dimethyl-8-ribityllumazine synthase: F542_4130.
7) 6,7-Dimethyl-8-(D-ribityl)lumazine <=> Riboflavin. 2 6,7-Dimethyl-8-(D-ribityl)lumazine <=> Riboflavin + 5-Amino-6-(1-D-ribitylamino)uracil (R00066, EC 2.5.1.9). Catalysed by riboflavin synthase: F542_4150.
8) Riboflavin <=> FMN. ATP + Riboflavin <=> ADP + FMN (R00549, EC 2.7.1.26). Catalysed by riboflavin kinase / FMN adenylyltransferase: F542_16310.
9) FMN <=> FAD. ATP + FMN <=> Diphosphate + FAD (R00161, EC 2.7.7.2). Catalysed by riboflavin kinase / FMN adenylyltransferase: F542_16310.

C5 isoprenoid biosynthesis, non-mevalonate pathway (module M00096, partly present)
1) D-Glyceraldehyde 3-phosphate + Pyruvate <=> 1-Deoxy-D-xylulose 5-phosphate. Pyruvate + D-Glyceraldehyde 3-phosphate <=> 1-Deoxy-D-xylulose 5-phosphate + CO2 (R05636, EC 2.2.1.7). Catalysed by 1-deoxy-D-xylulose-5-phosphate synthase: F542_14910.
2) 1-Deoxy-D-xylulose 5-phosphate <=> 2-C-Methyl-D-erythritol 4-phosphate. 2-C-Methyl-D-erythritol 4-phosphate + NADP+ <=> 1-Deoxy-D-xylulose 5-phosphate + NADPH + H+ (R05688, EC 1.1.1.267). Catalysed by 1-deoxy-D-xylulose-5-phosphate reductoisomerase: F542_8020.
3) 2-C-Methyl-D-erythritol 4-phosphate <=> 4-(Cytidine 5'-diphospho)-2-C-methyl-D-erythritol. 2-C-Methyl-D-erythritol 4-phosphate + CTP <=> 4-(Cytidine 5'-diphospho)-2-C-methyl-D-erythritol + Diphosphate (R05633, EC 2.7.7.60). Catalysed by 2-C-methyl-D-erythritol 4-phosphate cytidylyltransferase: F542_10630.
4) 4-(Cytidine 5'-diphospho)-2-C-methyl-D-erythritol <=> 2-Phospho-4-(cytidine 5'-diphospho)-2-C-methyl-D-erythritol. 4-(Cytidine 5'-diphospho)-2-C-methyl-D-erythritol + ATP <=> 2-Phospho-4-(cytidine 5'-diphospho)-2-C-methyl-D-erythritol + ADP (R05634, EC 2.7.1.148). Catalysed by 4-diphosphocytidyl-2-C-methyl-D-erythritol kinase: F542_12110.
5) 2-Phospho-4-(cytidine 5'-diphospho)-2-C-methyl-D-erythritol <=> 2-C-Methyl-D-erythritol 2,4-cyclodiphosphate. 2-Phospho-4-(cytidine 5'-diphospho)-2-C-methyl-D-erythritol <=> 2-C-Methyl-D-erythritol 2,4-cyclodiphosphate + CMP (R05637, EC 4.6.1.12). Catalysed by 2-C-methyl-D-erythritol 2,4-cyclodiphosphate synthase: F542_10620.
6) 2-C-Methyl-D-erythritol 2,4-cyclodiphosphate <=> 1-Hydroxy-2-methyl-2-butenyl 4-diphosphate. 2-C-Methyl-D-erythritol 2,4-cyclodiphosphate + 2 Reduced ferredoxin <=> 1-Hydroxy-2-methyl-2-butenyl 4-diphosphate + H2O + 2 Oxidized ferredoxin (R08689, EC 1.17.7.1). Catalysed by (E)-4-hydroxy-3-methylbut-2-enyl-diphosphate synthase: F542_14530. Alternatively: 1-Hydroxy-2-methyl-2-butenyl 4-diphosphate + H2O + Oxidized flavodoxin <=> 2-C-Methyl-D-erythritol 2,4-cyclodiphosphate + Reduced flavodoxin (R10859, EC 1.17.7.3). Catalysed by (E)-4-hydroxy-3-methylbut-2-enyl-diphosphate synthase: F542_14530.
7) 1-Hydroxy-2-methyl-2-butenyl 4-diphosphate <=> Isopentenyl diphosphate. 1-Hydroxy-2-methyl-2-butenyl 4-diphosphate + 2 Reduced ferredoxin + 2 H+ <=> Isopentenyl diphosphate + 2 Oxidized ferredoxin + H2O (R05884, EC 1.17.7.4). Catalysed by 4-hydroxy-3-methylbut-2-en-1-yl diphosphate reductase: F542_20030.
8) Isopentenyl diphosphate <=> Dimethylallyl diphosphate. Reaction R01123. No gene is listed for this step.

Lysine biosynthesis, DAP aminotransferase pathway, aspartate => lysine (module M00527, partly present)
1) L-Aspartate <=> 4-Phospho-L-aspartate. Reaction R00480 (F542_11070, F542_6870), as in step 1 of module M00018.
2) 4-Phospho-L-aspartate <=> L-Aspartate 4-semialdehyde. Reaction R02291 (F542_3110), as in step 2 of module M00018.
3) L-Aspartate 4-semialdehyde <=> (2S,4S)-4-Hydroxy-2,3,4,5-tetrahydrodipicolinate. L-Aspartate 4-semialdehyde + Pyruvate <=> (2S,4S)-4-Hydroxy-2,3,4,5-tetrahydrodipicolinate + H2O (R10147, EC 4.3.3.7). Catalysed by 4-hydroxy-tetrahydrodipicolinate synthase: F542_11880.
4) (2S,4S)-4-Hydroxy-2,3,4,5-tetrahydrodipicolinate <=> 2,3,4,5-Tetrahydrodipicolinate. 2,3,4,5-Tetrahydrodipicolinate + NAD+ + H2O <=> (2S,4S)-4-Hydroxy-2,3,4,5-tetrahydrodipicolinate + NADH + H+ (R04198, EC 1.17.1.8). Catalysed by 4-hydroxy-tetrahydrodipicolinate reductase: F542_9440. Alternatively: 2,3,4,5-Tetrahydrodipicolinate + NADP+ + H2O <=> (2S,4S)-4-Hydroxy-2,3,4,5-tetrahydrodipicolinate + NADPH + H+ (R04199, EC 1.17.1.8). Catalysed by 4-hydroxy-tetrahydrodipicolinate reductase: F542_9440.
5) 2,3,4,5-Tetrahydrodipicolinate <=> LL-2,6-Diaminoheptanedioate. Reaction R07613. No gene is listed for this step.
6) LL-2,6-Diaminoheptanedioate <=> meso-2,6-Diaminoheptanedioate (R02735, EC 5.1.1.7). Catalysed by diaminopimelate epimerase: F542_20340.
7) meso-2,6-Diaminoheptanedioate <=> L-Lysine. meso-2,6-Diaminoheptanedioate <=> L-Lysine + CO2 (R00451, EC 4.1.1.20). Catalysed by diaminopimelate decarboxylase: F542_460.

Ornithine-ammonia cycle (module M00978, partly present)
1) Ammonia <=> L-Glutamine. ATP + L-Glutamate + Ammonia <=> ADP + Orthophosphate + L-Glutamine (R00253, EC 6.3.1.2). Catalysed by glutamine synthetase: F542_1830.
2) L-Glutamine <=> Carbamoyl phosphate. 2 ATP + L-Glutamine + HCO3- + H2O <=> 2 ADP + Orthophosphate + L-Glutamate + Carbamoyl phosphate (R00575, EC 6.3.5.5). Catalysed by carbamoyl-phosphate synthase large subunit: F542_3020; carbamoyl-phosphate synthase small subunit: F542_3030.
3) Carbamoyl phosphate <=> L-Citrulline. Carbamoyl phosphate + L-Ornithine <=> Orthophosphate + L-Citrulline (R01398, EC 2.1.3.3). Catalysed by ornithine carbamoyltransferase: F542_9620.
4) L-Citrulline <=> N-(L-Arginino)succinate. ATP + L-Citrulline + L-Aspartate <=> AMP + Diphosphate + N-(L-Arginino)succinate (R01954, EC 6.3.4.5). Catalysed by argininosuccinate synthase: F542_7370.
5) N-(L-Arginino)succinate <=> L-Arginine. N-(L-Arginino)succinate <=> Fumarate + L-Arginine (R01086, EC 4.3.2.1). Catalysed by argininosuccinate lyase: F542_16190.
6) L-Arginine <=> CO2 + Ammonia. Reaction R13308. No gene is listed for this step.

Glyoxylate cycle (module M00012, partly present)
1) Acetyl-CoA + Oxaloacetate <=> Citrate. Citrate + CoA <=> Acetyl-CoA + H2O + Oxaloacetate (R00351, EC 2.3.3.1). Catalysed by citrate synthase: F542_9210.
2) Citrate <=> cis-Aconitate. Citrate <=> cis-Aconitate + H2O (R01325, EC 4.2.1.3). Catalysed by aconitate hydratase 2 / 2-methylisocitrate dehydratase: F542_9200.
3) cis-Aconitate <=> Isocitrate. Isocitrate <=> cis-Aconitate + H2O (R01900, EC 4.2.1.3). Catalysed by aconitate hydratase 2 / 2-methylisocitrate dehydratase: F542_9200.
4) Isocitrate <=> Glyoxylate. Reaction R00479. No gene is listed for this step.
5) Acetyl-CoA + Glyoxylate => (S)-Malate. Reaction R00472 or R00473 then R10612. No gene is listed for this step.
6) (S)-Malate <=> Oxaloacetate. (S)-Malate + NAD+ <=> Oxaloacetate + NADH + H+ (R00342, EC 1.1.1.37). Catalysed by malate dehydrogenase: F542_15340.

Phenylalanine biosynthesis, chorismate => phenylpyruvate => phenylalanine (module M00024, partly present)
1) Chorismate <=> Prephenate (R01715, EC 5.4.99.5). Catalysed by chorismate mutase / prephenate dehydratase: F542_15940; chorismate mutase / prephenate dehydrogenase: F542_7680.
2) Prephenate <=> Phenylpyruvate. Prephenate <=> Phenylpyruvate + H2O + CO2 (R01373, EC 4.2.1.51). Catalysed by chorismate mutase / prephenate dehydratase: F542_15940.
3) Phenylpyruvate <=> L-Phenylalanine. L-Phenylalanine + 2-Oxoglutarate <=> Phenylpyruvate + L-Glutamate (R00694, EC 2.6.1.1, 2.6.1.9). Catalysed by aspartate aminotransferase: F542_9570; histidinol-phosphate aminotransferase: F542_10910, F542_17080.

Trehalose biosynthesis, D-glucose-1P => trehalose (module M00565, partly present)
1) D-Glucose 1-phosphate <=> ADP-glucose. ATP + D-Glucose 1-phosphate <=> Diphosphate + ADP-glucose (R00948, EC 2.7.7.27). Catalysed by glucose-1-phosphate adenylyltransferase: F542_9730.
2) ADP-glucose <=> Amylose. ADP-glucose + Amylose <=> ADP + Amylose (R02421, EC 2.4.1.21). Catalysed by starch synthase: F542_9720.
3) Amylose <=> Starch (R02110, EC 2.4.1.18). Catalysed by 1,4-alpha-glucan branching enzyme: F542_9750.
4) Starch <=> Maltodextrin. Reaction R11261. No gene is listed for this step.
5) Maltodextrin <=> 1-alpha-D-[(1->4)-alpha-D-Glucosyl](n-1)-alpha-D-glucopyranoside. Reaction R01824. No gene is listed for this step.
6) 1-alpha-D-[(1->4)-alpha-D-Glucosyl](n-1)-alpha-D-glucopyranoside <=> alpha,alpha-Trehalose. Reaction R11256. No gene is listed for this step.

C10-C20 isoprenoid biosynthesis, bacteria (module M00364, partly present)
1) Dimethylallyl diphosphate + Isopentenyl diphosphate <=> Geranyl diphosphate. Dimethylallyl diphosphate + Isopentenyl diphosphate <=> Diphosphate + Geranyl diphosphate (R01658, EC 2.5.1.1). Catalysed by farnesyl diphosphate synthase: F542_8650.
2) Geranyl diphosphate + Isopentenyl diphosphate <=> trans,trans-Farnesyl diphosphate. Geranyl diphosphate + Isopentenyl diphosphate <=> Diphosphate + trans,trans-Farnesyl diphosphate (R02003, EC 2.5.1.10). Catalysed by farnesyl diphosphate synthase: F542_8650.
3) trans,trans-Farnesyl diphosphate + Isopentenyl diphosphate <=> Geranylgeranyl diphosphate. Reaction R02061. No gene is listed for this step.

Further reactions
- 3-Oxo-OPC8-CoA <=> OPC6-CoA. OPC6-CoA + Acetyl-CoA <=> CoA + 3-Oxo-OPC8-CoA (R07891, EC 2.3.1.16). Catalysed by acetyl-CoA acyltransferase: F542_12520.
- 3-Oxo-OPC6-CoA <=> OPC4-CoA. OPC4-CoA + Acetyl-CoA <=> CoA + 3-Oxo-OPC6-CoA (R07895, EC 2.3.1.16). Catalysed by acetyl-CoA acyltransferase: F542_12520.
- 3-Oxo-OPC4-CoA <=> (+)-7-Isojasmonic acid CoA. (+)-7-Isojasmonic acid CoA + Acetyl-CoA <=> CoA + 3-Oxo-OPC4-CoA (R07899, EC 2.3.1.16). Catalysed by acetyl-CoA acyltransferase: F542_12520.
- Acetyl-CoA <=> Acetoacetyl-CoA. 2 Acetyl-CoA <=> CoA + Acetoacetyl-CoA (R00238, EC 2.3.1.16, 2.3.1.9). Catalysed by acetyl-CoA C-acetyltransferase: F542_13360; acetyl-CoA acyltransferase: F542_12520.
- trans-Anhydromevalonate 5-phosphate <=> Isopentenyl phosphate. trans-Anhydromevalonate 5-phosphate <=> Isopentenyl phosphate + CO2 (R12895, EC 4.1.1.126). Catalysed by flavin prenyltransferase: F542_8620.
- 2-Phosphoglycolate <=> Glycolate. 2-Phosphoglycolate + H2O <=> Glycolate + Orthophosphate (R01334, EC 3.1.3.18). Catalysed by phosphoglycolate phosphatase: F542_2670.
- Glycine <=> L-Serine. 5,10-Methylenetetrahydrofolate + Glycine + H2O <=> Tetrahydrofolate + L-Serine (R00945, EC 2.1.2.1). Catalysed by glycine hydroxymethyltransferase: F542_9630.
- Hydroxypyruvate <=> D-Glycerate. D-Glycerate + NAD+ <=> Hydroxypyruvate + NADH + H+ (R01388, EC 1.1.1.29). Catalysed by glycerate dehydrogenase: F542_5780.
- Glycine <=> Ammonia. Glycine + Tetrahydrofolate + NAD+ <=> 5,10-Methylenetetrahydrofolate + Ammonia + CO2 + NADH + H+ (R01221, EC 1.4.1.27). Catalysed by dihydrolipoyl dehydrogenase: F542_10700.
- D-Fructose 6-phosphate <=> D-Mannose 6-phosphate. D-Mannose 6-phosphate <=> D-Fructose 6-phosphate (R00772, EC 5.3.1.8). Catalysed by mannose-6-phosphate isomerase: F542_2890.
- D-Mannose 6-phosphate <=> D-Mannose 1-phosphate (R01818, EC 5.4.2.8). Catalysed by phosphomannomutase: F542_2610.
- Uroporphyrinogen III <=> Precorrin 2. 2 S-Adenosyl-L-methionine + Uroporphyrinogen III <=> 2 S-Adenosyl-L-homocysteine + Precorrin 2 (R03194, EC 2.1.1.107). Catalysed by uroporphyrin-III C-methyltransferase: F542_13600.
- Anthraniloyl-CoA <=> 2-Methylquinolin-4-ol. Anthraniloyl-CoA + 2 Malonyl-CoA <=> 2-Methylquinolin-4-ol + 3 CO2 + 3 CoA (R12049, EC 2.3.1.-). Catalysed by acyl carrier protein: F542_18920, F542_660, F542_670.
